Path2Models BMID000000140796: Polyketide sugar unit biosynthesis
Organism: Synechococcus sp. (strain JA-3-3Ab)
1 reaction and 1 gene.
The model assigns no subsystems; reactions are grouped by the KEGG pathway of their KEGG reaction, so a group may be only a fragment of its pathway. Arrows are two-way because the pipeline did not curate directions.

- H2O + dTDP-4-dehydro-6-deoxy-alpha-D-glucose <=> dTDP-alpha-D-glucose in the intracellular. dTDPglucose 4,6-hydro-lyase (EC 4.2.1.46), encoded by CYA_0484.